One subsystem of Generated by homology with MetaCyc database (JunGeng/Microbiota-D3), a genome-scale metabolic model of Streptococcus sp. oral taxon 071 str. 73H25AP: 5 reactions and 7 genes.

reaction | equation | compartment | EC | gene rule | PMID
acetyl-CoA C-acetyltransferase;acetoacetyl-CoA thiolase;acetyl-CoA acetyltransferase;acetoacetyl-CoA beta-ketothiolase | 2 acetyl-CoA ⇌ acetoacetyl-CoA + CoA | system | 2.3.1.9 | WP_000656060.1 or WP_000831269.1 | -
(S)-3-hydroxybutyryl-CoA dehydrogenase;hydroxybutyryl-coA dehydrogenase;(S)-3-hydroxybutanoyl-CoA dehydrogeanse | NAD+ + (S)-3-hydroxybutanoyl-CoA ⇌ acetoacetyl-CoA + NADH + H+ | system | 1.1.1.35 | WP_025168538.1 | -
malonic semialdehyde reductase;malonate semialdehyde reductase;3-hydroxypropionate:NADP+ oxidoreductase | 3-oxopropanoate + NADPH + H+ → 3-hydroxypropanoate + NADP+ | system | 1.1.1.298 | WP_001107780.1 | -
acetyl-CoA carboxyltransferase;acetyl-CoA carboxylase;acetyl-CoA carboxytransferase;acetyl/propionyl-coa carboxylase alpha chain;Biotin carboxylase;acetyl CoA carboxytransferase | acetyl-CoA + a [BCCP dimer]-N6-carboxybiotinyl-L-lysine → malonyl-CoA + a [BCCP dimer]-N6-biotinyl-L-lysine | system | 2.1.3.15 | WP_001017377.1 or WP_001173374.1 | -
crotonyl-CoA hydratase;(S)-3-hydroxybutanoyl-CoA hydratase;crotonase;(S)-3-hydroxybutanoyl-CoA hydro-lyase (crotonoyl-CoA-forming);3-hydroxybutyryl-CoA dehydratase | (S)-3-hydroxybutanoyl-CoA ⇌ crotonyl-CoA + H2O | system | 4.2.1.150 | WP_000048044.1 | -

Genes: WP_000656060.1, WP_000831269.1, WP_001107780.1, WP_001017377.1, WP_001173374.1, WP_000048044.1, WP_025168538.1

Subsystem: 3-hydroxypropanoate/4-hydroxybutanate cycle